Lysine biosynthesis in an organism or community that the file does not name
Subsystem of bin12.fa_assembly.RAST.mdl (vicru93/Community-scale-metabolic-modelling-in-AD), a genome-scale metabolic model of an organism or community that the file does not name. It holds 9 reactions and 14 genes.
The model file names no subsystems; reactions are grouped by the subsystem or pathway that their identifiers have in BiGG, VMH, KEGG or MetaCyc, so a group may be only a fragment of its pathway.

- ATP + meso-2,6-Diaminopimelate + UDP-N-acetylmuramoyl-L-alanyl-D-glutamate -> ADP + Phosphate + H+ + UDP-N-acetylmuramoyl-L-alanyl-D-gamma-glutamyl-meso-2-6-diaminopimelate in the cytosol. UDP-N-acetylmuramoyl-L-alanyl-D-glutamate:(L)-meso-2,6-diaminoheptanedioate gamma-ligase (ADP-forming) (EC 6.3.2.13), encoded by bin12.fa_assembly.RAST.CDS.1498 and bin12.fa_assembly.RAST.CDS.186_mRNA and bin12.fa_assembly.RAST.CDS.186 and bin12.fa_assembly.RAST.CDS.1498_mRNA.
- ATP + Ala-Ala + UDP-N-acetylmuramoyl-L-alanyl-D-gamma-glutamyl-meso-2-6-diaminopimelate -> ADP + Phosphate + H+ + UDP-N-acetylmuramoyl-L-alanyl-D-glutamyl-6-carboxy-L-lysyl-D-alanyl- D-alanine in the cytosol. UDP-N-acetylmuramoyl-L-alanyl-D-glutamyl-meso-2,6-diaminoheptanedioate:D-alanyl-D-alanine ligase(ADP-forming) (EC 6.3.2.15, 6.3.2.10), encoded by bin12.fa_assembly.RAST.CDS.2543_mRNA and bin12.fa_assembly.RAST.CDS.2543.
- Pyruvate + L-Aspartate4-semialdehyde -> H2O + H+ + (2S,4S)-4-Hydroxy-2,3,4,5-tetrahydrodipicolinate in the cytosol. L-aspartate-4-semialdehyde hydro-lyase [adding pyruvate and cyclizing; (2S,4S)-4-hydroxy-2,3,4,5-tetrahydrodipicolinate-forming] (EC 4.3.3.7), encoded by bin12.fa_assembly.RAST.CDS.2612 and bin12.fa_assembly.RAST.CDS.1322_mRNA and bin12.fa_assembly.RAST.CDS.1322 and bin12.fa_assembly.RAST.CDS.2612_mRNA.
- H2O + NADP + tetrahydrodipicolinate <-> NADPH + H+ + (2S,4S)-4-Hydroxy-2,3,4,5-tetrahydrodipicolinate in the cytosol. 2,3,4,5-tetrahydrodipicolinate:NADP+ 4-oxidoreductase, encoded by bin12.fa_assembly.RAST.CDS.1339_mRNA and bin12.fa_assembly.RAST.CDS.1339.
- H2O + NAD + tetrahydrodipicolinate <-> NADH + H+ + (2S,4S)-4-Hydroxy-2,3,4,5-tetrahydrodipicolinate in the cytosol. 2,3,4,5-tetrahydrodipicolinate:NAD+ 4-oxidoreductase (EC 1.17.1.8), encoded by bin12.fa_assembly.RAST.CDS.1339_mRNA and bin12.fa_assembly.RAST.CDS.1339.
- L-2-Amino-6-oxopimelate -> H2O + H+ + tetrahydrodipicolinate in the cytosol. rxn03012 (EC 3.5.99.-), no gene assigned.
- H2O + Succinyl-CoA + tetrahydrodipicolinate -> CoA + N-Succinyl-L-2-amino-6-oxopimelate in the cytosol. Succinyl-CoA:2,3,4,5-tetrahydropyridine-2,6-dicarboxylate N-succinyltransferase (EC 2.3.1.117), encoded by bin12.fa_assembly.RAST.CDS.375_mRNA and bin12.fa_assembly.RAST.CDS.375.
- NADP + tetrahydrodipicolinate <-> NADPH + H+ + Dihydrodipicolinate in the cytosol. 2,3,4,5-Tetrahydrodipicolinate:NADP+ oxidoreductase (EC 1.3.1.26), encoded by bin12.fa_assembly.RAST.CDS.1339_mRNA and bin12.fa_assembly.RAST.CDS.1339.
- H+ + meso-2,6-Diaminopimelate -> CO2 + L-Lysine in the cytosol. meso-2,6-diaminoheptanedioate carboxy-lyase (L-lysine-forming) (EC 4.1.1.20), no gene assigned.